Methylglyoxal Metabolism in Eubacterium ventriosum ATCC 27560
Subsystem of EMBL GEMs Eubacterium ventriosum ATCC 27560, a genome-scale metabolic model of Eubacterium ventriosum ATCC 27560. It holds 5 reactions and 6 genes.
The model file names no subsystems; reactions are grouped by the subsystem or pathway that their identifiers have in BiGG, VMH, KEGG or MetaCyc, so a group may be only a fragment of its pathway.

reaction | equation | compartment | EC | gene rule | PMID
LCARR: Lacaldehyde reductase (R-propane-1,2-diol forming) | H+ + D-Lactaldehyde + Nicotinamide adenine dinucleotide - reduced <-> (R)-Propane-1,2-diol + Nicotinamide adenine dinucleotide | cytosol | 1.1.1.77 | fucO | -
MGSA: Methylglyoxal synthase | Dihydroxyacetone phosphate -> Methylglyoxal + Phosphate | cytosol | 4.2.3.3 | NQ558_RS05880 or mgsA (can also be spontaneous) | -
ALR2: Aldose reductase (methylglyoxal) | H+ + Methylglyoxal + Nicotinamide adenine dinucleotide phosphate - reduced -> Acetol + Nicotinamide adenine dinucleotide phosphate | cytosol | 1.1.1.- | NQ558_RS09805 | -
LGTHL: Lactoylglutathione lyase | Reduced glutathione + Methylglyoxal -> (R)-S-Lactoylglutathione | cytosol | 4.4.1.5 | gloA2 | -
GLYOX: Hydroxyacylglutathione hydrolase | H2O + (R)-S-Lactoylglutathione -> Reduced glutathione + H+ + D-Lactate | cytosol | 3.1.2.6 | NQ558_RS09295 | -